Reactions with no subsystem in Escherichia coli (genome 562.60615) (part 5 of 5)
Subsystem of BiGGr 562_60615, a genome-scale metabolic model of Escherichia coli (genome 562.60615). It holds 579 reactions and 253 genes.

475. Lysophospholipase L1 (2-acylglycerophosphotidate, n-C14:1) (periplasm) (__Ecoli_panGEMs__LPLIPAL1A141pp)
   1-tetradec-7-enoyl-sn-glycerol 3-phosphate + H2O -> sn-glycerol 3-phosphate(2-) + hydron + myristoleate  (periplasm)
   Genes: EPLELBPG_01420

476. Phospholipase A1 (phosphatidate, n-C14:1) (periplasm) (__Ecoli_panGEMs__PLIPA1A141pp)
   H2O + 1,2-ditetradec-7-enoyl-sn-glycerol 3-phosphate -> 2-tetradec-7-enoyl-sn-glycerol 3-phosphate + myristoleate  (periplasm)
   Genes: EPLELBPG_02628

477. Phospholipase A1 (phosphatidylglycerol, n-C14:1) (periplasm) (__Ecoli_panGEMs__PLIPA1G141pp)
   H2O + Phosphatidylglycerol (ditetradec-7-enoyl, n-C14:1) -> 2-Acyl-sn-glycero-3-phosphoglycerol (n-C14:1) + hydron + myristoleate  (periplasm)
   Genes: EPLELBPG_02628

478. Phospholipase A2 (phosphatidylglycerol, n-C14:1) (periplasm) (__Ecoli_panGEMs__PLIPA2G141pp)
   H2O + Phosphatidylglycerol (ditetradec-7-enoyl, n-C14:1) -> 1-Acyl-sn-glycero-3-phosphoglycerol (n-C14:1) + hydron + myristoleate  (periplasm)
   Genes: EPLELBPG_02628

479. Lysophospholipase L1 (2-acylglycerophosphoglycerol, n-C14:1) (periplasm) (__Ecoli_panGEMs__LPLIPAL1G141pp)
   1-Acyl-sn-glycero-3-phosphoglycerol (n-C14:1) + H2O -> sn-glycero-3-phosphoglycerol(1-) + hydron + myristoleate  (periplasm)
   Genes: EPLELBPG_01420

480. Phosphatidylglycerol phosphate phosphatase (periplasm, n-C14:1) (__Ecoli_panGEMs__PGPP141pp)
   H2O + Phosphatidylglycerophosphate (ditetradec-7-enoyl, n-C14:1) -> Phosphatidylglycerol (ditetradec-7-enoyl, n-C14:1) + phosphate  (periplasm)
   Genes: EPLELBPG_01498 or EPLELBPG_00616

481. Phosphatidylglycerol phosphate phosphatase (periplasm, n-C16:0) (__Ecoli_panGEMs__PGPP160pp)
   H2O + Phosphatidylglycerophosphate (dihexadecanoyl, n-C16:0) -> Phosphatidylglycerol (dihexadecanoyl, n-C16:0) + phosphate  (periplasm)
   Genes: EPLELBPG_01498 or EPLELBPG_00616

482. Phosphatidylglycerol phosphate phosphatase (periplasm, n-C18:0) (__Ecoli_panGEMs__PGPP180pp)
   H2O + Phosphatidylglycerophosphate (dioctadecanoyl, n-C18:0) -> Phosphatidylglycerol (dioctadecanoyl, n-C18:0) + phosphate  (periplasm)
   Genes: EPLELBPG_01498 or EPLELBPG_00616

483. Lysophospholipase L2 (2-acylglycerophosphotidate, n-C14:1) (__Ecoli_panGEMs__LPLIPAL2A141)
   2-tetradec-7-enoyl-sn-glycerol 3-phosphate + H2O -> sn-glycerol 3-phosphate(2-) + 2 hydron + myristoleate  (cytosol)
   Genes: EPLELBPG_02624

484. Phosphatidylglycerol synthase (n-C16:0) (__Ecoli_panGEMs__PGSA160)
   CDP-dipalmitoyl-sn-glycerol(2-) + sn-glycerol 3-phosphate(2-) -> cytidine 5'-monophosphate(2-) + hydron + Phosphatidylglycerophosphate (dihexadecanoyl, n-C16:0)  (cytosol)
   Genes: EPLELBPG_04722

485. Phosphatidylglycerol phosphate phosphatase (n-C16:0) (__Ecoli_panGEMs__PGPP160)
   H2O + Phosphatidylglycerophosphate (dihexadecanoyl, n-C16:0) -> Phosphatidylglycerol (dihexadecanoyl, n-C16:0) + phosphate  (cytosol)
   Genes: EPLELBPG_01498 or EPLELBPG_00616

486. Murein crosslinking transpeptidase 1A:(A2pm->D-ala) (periplasm) (__Ecoli_panGEMs__MCTP1App)
   Two linked disacharide pentapeptide murein units (uncrosslinked, middle of chain) -> D-alanine + Two disacharide linked murein units, pentapeptide crosslinked tetrapeptide (A2pm->D-ala) (middle of chain)  (periplasm)
   Genes: (EPLELBPG_01232 and EPLELBPG_01870 and EPLELBPG_03074) or (EPLELBPG_01232 and EPLELBPG_01870 and EPLELBPG_01806)

487. Murein D,D-carboxypeptidase (murein5px4p) (periplasm) (__Ecoli_panGEMs__MDDCP1pp)
   H2O + Two disacharide linked murein units, pentapeptide crosslinked tetrapeptide (A2pm->D-ala) (middle of chain) -> D-alanine + Two disacharide linked murein units, tetrapeptide corsslinked tetrapeptide (A2pm->D-ala) (middle of chain)  (periplasm)
   Genes: EPLELBPG_01235 or EPLELBPG_03272 or EPLELBPG_01030 or EPLELBPG_04551 or EPLELBPG_01540 or EPLELBPG_04168

488. Murein D,D-endopeptidase (murein4px4p) (periplasm) (__Ecoli_panGEMs__MDDEP1pp)
   H2O + Two disacharide linked murein units, tetrapeptide corsslinked tetrapeptide (A2pm->D-ala) (middle of chain) -> Two linked disacharide tetrapeptide murein units (uncrosslinked, middle of chain)  (periplasm)
   Genes: EPLELBPG_03272 or EPLELBPG_04253 or EPLELBPG_04434 or EPLELBPG_00239 or EPLELBPG_00040 or EPLELBPG_04392 or EPLELBPG_01540

489. Murein lytic transglycosylase (murein4p4p) (periplasm) (__Ecoli_panGEMs__MLTGY1pp)
   Two linked disacharide tetrapeptide murein units (uncrosslinked, middle of chain) -> 2 N-Acetyl-D-glucosamine(anhydrous)N-Acetylmuramyl-tetrapeptide  (periplasm)
   Genes: EPLELBPG_03563 or EPLELBPG_01964 or EPLELBPG_03729 or EPLELBPG_03869 or EPLELBPG_00704 or EPLELBPG_04040 or EPLELBPG_01743 or EPLELBPG_00777

490. N-Acetyl-D-glucosamine(anhydrous)N-Acetylmuramyl-tetrapeptide amidase (periplasm) (__Ecoli_panGEMs__AGM4PApp)
   N-Acetyl-D-glucosamine(anhydrous)N-Acetylmuramyl-tetrapeptide + H2O -> L-alanine-D-glutamate-meso-2,6-diaminoheptanedioate-D-alanine + N-Acetyl-D-glucosamine(anhydrous)N-Acetylmuramic acid  (periplasm)
   Genes: EPLELBPG_03725 or EPLELBPG_02262 or EPLELBPG_04163 or EPLELBPG_01002

491. Tetrapeptide L,D-carboxypeptidase (periplasm) (__Ecoli_panGEMs__4PCPpp)
   L-alanine-D-glutamate-meso-2,6-diaminoheptanedioate-D-alanine + H2O -> L-alanine-D-glutamate-meso-2,6-diaminoheptanedioate + D-alanine  (periplasm)
   Genes: EPLELBPG_04392

492. N-Acetyl-D-glucosamine(anhydrous)N-Acetylmuramyl-tetrapeptide L,D-carboxypeptidase (periplasmic) (__Ecoli_panGEMs__AGM4PCPpp)
   N-Acetyl-D-glucosamine(anhydrous)N-Acetylmuramyl-tetrapeptide + H2O -> D-alanine + N-Acetyl-D-glucosamine(anhydrous)N-Acetylmuramyl-tripeptide  (periplasm)
   Genes: EPLELBPG_04392

493. N-Acetyl-D-glucosamine(anhydrous)N-Acetylmuramyl-tripeptide amidase (periplasm) (__Ecoli_panGEMs__AGM3PApp)
   N-Acetyl-D-glucosamine(anhydrous)N-Acetylmuramyl-tripeptide + H2O -> L-alanine-D-glutamate-meso-2,6-diaminoheptanedioate + N-Acetyl-D-glucosamine(anhydrous)N-Acetylmuramic acid  (periplasm)
   Genes: EPLELBPG_02262 or EPLELBPG_04163 or EPLELBPG_03725 or EPLELBPG_01002

494. Murein L,D-carboxypeptidase (murein4p4p) (periplasm) (__Ecoli_panGEMs__MLDCP1Bpp)
   H2O + Two linked disacharide tetrapeptide murein units (uncrosslinked, middle of chain) -> D-alanine + Two linked disacharide tetrapeptide and tripeptide murein units (uncrosslinked, middle of chain)  (periplasm)
   Genes: EPLELBPG_00943 or EPLELBPG_04584 or EPLELBPG_00761 or EPLELBPG_00215 or EPLELBPG_01050

495. Murein L,D-carboxypeptidase (murein4p3p) (periplasm) (__Ecoli_panGEMs__MLDCP2Bpp)
   H2O + Two linked disacharide tetrapeptide and tripeptide murein units (uncrosslinked, middle of chain) -> D-alanine + Two linked disacharide tripeptide murein units (uncrosslinked, middle of chain)  (periplasm)
   Genes: EPLELBPG_00761 or EPLELBPG_01050 or EPLELBPG_04584 or EPLELBPG_00215 or EPLELBPG_00943

496. Murein lytic transglycosylase (murein3p3p) (periplasm) (__Ecoli_panGEMs__MLTGY3pp)
   Two linked disacharide tripeptide murein units (uncrosslinked, middle of chain) -> 2 N-Acetyl-D-glucosamine(anhydrous)N-Acetylmuramyl-tripeptide  (periplasm)
   Genes: EPLELBPG_01964 or EPLELBPG_03729 or EPLELBPG_03869 or EPLELBPG_00704 or EPLELBPG_03563 or EPLELBPG_04040 or EPLELBPG_01743 or EPLELBPG_00777

497. Murein lytic transglycosylase (murein4p3p) (periplasm) (__Ecoli_panGEMs__MLTGY2pp)
   Two linked disacharide tetrapeptide and tripeptide murein units (uncrosslinked, middle of chain) -> N-Acetyl-D-glucosamine(anhydrous)N-Acetylmuramyl-tripeptide + N-Acetyl-D-glucosamine(anhydrous)N-Acetylmuramyl-tetrapeptide  (periplasm)
   Genes: EPLELBPG_03563 or EPLELBPG_01964 or EPLELBPG_03729 or EPLELBPG_03869 or EPLELBPG_00704 or EPLELBPG_04040 or EPLELBPG_01743 or EPLELBPG_00777

498. Murein L,D-carboxypeptidase (murein5px4p) (periplasm) (__Ecoli_panGEMs__MLDCP1App)
   H2O + Two disacharide linked murein units, pentapeptide crosslinked tetrapeptide (A2pm->D-ala) (middle of chain) -> D-alanyl-D-alanine zwitterion + Two disacharide linked murein units, tripeptide crosslinked tetrapeptide (A2pm->D-ala) (middle of chain)  (periplasm)
   Genes: EPLELBPG_00943 or EPLELBPG_04584 or EPLELBPG_00761 or EPLELBPG_00215 or EPLELBPG_01050

499. Murein D,D-endopeptidase (murein3px4p) (periplasm) (__Ecoli_panGEMs__MDDEP2pp)
   H2O + Two disacharide linked murein units, tripeptide crosslinked tetrapeptide (A2pm->D-ala) (middle of chain) -> Two linked disacharide tetrapeptide and tripeptide murein units (uncrosslinked, middle of chain)  (periplasm)
   Genes: EPLELBPG_03272 or EPLELBPG_04253 or EPLELBPG_04434 or EPLELBPG_00239 or EPLELBPG_00040 or EPLELBPG_04392 or EPLELBPG_01540

500. Murein D,D-endopeptidase (murein5px4p) (periplasm) (__Ecoli_panGEMs__MDDEP3pp)
   H2O + Two disacharide linked murein units, pentapeptide crosslinked tetrapeptide (A2pm->D-ala) (middle of chain) -> Two linked disacharide pentapeptide and tetrapeptide murein units (uncrosslinked, middle of chain)  (periplasm)
   Genes: EPLELBPG_03272 or EPLELBPG_04253 or EPLELBPG_04434 or EPLELBPG_04392 or EPLELBPG_01540 or EPLELBPG_00239 or EPLELBPG_00040

501. Murein D,D-carboxypeptidase (murein5p4p) (periplasm) (__Ecoli_panGEMs__MDDCP4pp)
   H2O + Two linked disacharide pentapeptide and tetrapeptide murein units (uncrosslinked, middle of chain) -> D-alanine + Two linked disacharide tetrapeptide murein units (uncrosslinked, middle of chain)  (periplasm)
   Genes: EPLELBPG_01235 or EPLELBPG_03272 or EPLELBPG_01030 or EPLELBPG_04551 or EPLELBPG_04168 or EPLELBPG_01540

502. Murein crosslinking transpeptidase 1A:(A2pm->D-ala) (periplasm) (__Ecoli_panGEMs__MCTP2App)
   Three linked disacharide pentapeptide murein units (uncrosslinked, middle of chain) -> 2 D-alanine + Three disacharide linked murein units (pentapeptide crosslinked tetrapeptide (A2pm->D-ala) tetrapeptide corsslinked tetrapeptide (A2pm->D-ala)) (middle of chain)  (periplasm)
   Genes: (EPLELBPG_01232 and EPLELBPG_01870 and EPLELBPG_03074) or (EPLELBPG_01232 and EPLELBPG_01870 and EPLELBPG_01806)

503. Murein D,D-carboxypeptidase (murein5px4px4p) (periplasm) (__Ecoli_panGEMs__MDDCP2pp)
   H2O + Three disacharide linked murein units (pentapeptide crosslinked tetrapeptide (A2pm->D-ala) tetrapeptide corsslinked tetrapeptide (A2pm->D-ala)) (middle of chain) -> D-alanine + Three disacharide linked murein units (tetrapeptide crosslinked tetrapeptide (A2pm->D-ala) & tetrapeptide corsslinked tetrapeptide (A2pm->D-ala)) (middle of chain)  (periplasm)
   Genes: EPLELBPG_01235 or EPLELBPG_03272 or EPLELBPG_01030 or EPLELBPG_04551 or EPLELBPG_04168 or EPLELBPG_01540

504. Murein D,D-endopeptidase (murein4px4px4p) (periplasm) (__Ecoli_panGEMs__MDDEP4pp)
   H2O + Three disacharide linked murein units (tetrapeptide crosslinked tetrapeptide (A2pm->D-ala) & tetrapeptide corsslinked tetrapeptide (A2pm->D-ala)) (middle of chain) -> Three disacharide linked murein units (tetrapeptide crosslinked tetrapeptide (A2pm->D-ala), one uncrosslinked tetrapaptide) (middle of chain)  (periplasm)
   Genes: EPLELBPG_03272 or EPLELBPG_04253 or EPLELBPG_04434 or EPLELBPG_01540 or EPLELBPG_04392 or EPLELBPG_00239 or EPLELBPG_00040

505. Murein lytic transglycosylase (murein4px4p4p) (periplasm) (__Ecoli_panGEMs__MLTGY4pp)
   Three disacharide linked murein units (tetrapeptide crosslinked tetrapeptide (A2pm->D-ala), one uncrosslinked tetrapaptide) (middle of chain) -> N-Acetyl-D-glucosamine(anhydrous)N-Acetylmuramyl-tetrapeptide + Two disacharide linked murein units, tetrapeptide corsslinked tetrapeptide (A2pm->D-ala) (middle of chain)  (periplasm)
   Genes: EPLELBPG_01964 or EPLELBPG_03729 or EPLELBPG_03869 or EPLELBPG_00704 or EPLELBPG_03563 or EPLELBPG_04040 or EPLELBPG_01743 or EPLELBPG_00777

506. Murein crosslinking transpeptidase 1B:(A2pm->A2pm) (periplasm) (__Ecoli_panGEMs__MCTP1Bpp)
   Two linked disacharide pentapeptide murein units (uncrosslinked, middle of chain) -> D-alanyl-D-alanine zwitterion + Two disacharide linked murein units, pentapeptide corsslinked tripeptide (A2pm->A2pm) (middle of chain)  (periplasm)
   Genes: EPLELBPG_00215 or EPLELBPG_00943

507. Murein L,D-carboxypeptidase (murein5px3p) (periplasm) (__Ecoli_panGEMs__MLDCP3App)
   H2O + Two disacharide linked murein units, pentapeptide corsslinked tripeptide (A2pm->A2pm) (middle of chain) -> D-alanyl-D-alanine zwitterion + Two disacharide linked murein units, tripeptide crosslinked tripeptide (A2pm->A2pm) (middle of chain)  (periplasm)
   Genes: EPLELBPG_00943 or EPLELBPG_04584 or EPLELBPG_00761 or EPLELBPG_00215 or EPLELBPG_01050

508. Murein L,D-endopeptidase (murein3px3p) (periplasm) (__Ecoli_panGEMs__MLDEP1pp)
   H2O + Two disacharide linked murein units, tripeptide crosslinked tripeptide (A2pm->A2pm) (middle of chain) -> Two linked disacharide tripeptide murein units (uncrosslinked, middle of chain)  (periplasm)
   Genes: EPLELBPG_04253

509. Murein L,D-endopeptidase (murein5px3p) (periplasm) (__Ecoli_panGEMs__MLDEP2pp)
   H2O + Two disacharide linked murein units, pentapeptide corsslinked tripeptide (A2pm->A2pm) (middle of chain) -> Two linked disacharide pentapeptide and tripeptide murein units (uncrosslinked, middle of chain)  (periplasm)
   Genes: EPLELBPG_04253

510. Murein D,D-carboxypeptidase (murein5p3p) (periplasm) (__Ecoli_panGEMs__MDDCP5pp)
   H2O + Two linked disacharide pentapeptide and tripeptide murein units (uncrosslinked, middle of chain) -> D-alanine + Two linked disacharide tetrapeptide and tripeptide murein units (uncrosslinked, middle of chain)  (periplasm)
   Genes: EPLELBPG_01235 or EPLELBPG_03272 or EPLELBPG_01030 or EPLELBPG_04551 or EPLELBPG_04168 or EPLELBPG_01540

511. DsbC:glutathione thiotransferase (__Ecoli_panGEMs__DSBCGT)
   Protein disulfide isomerase II (oxidized) + 2 glutathionate(1-) -> Protein disulfide isomerase II (reduced) + glutathione disulfide(2-)  (periplasm)
   Genes: EPLELBPG_03637

512. DsbG:glutathione thiotransferase (__Ecoli_panGEMs__DSBGGT)
   Periplasmic disulfide isomerase/thiol-disulphide oxidase (oxidized) + 2 glutathionate(1-) -> Periplasmic disulfide isomerase/thiol-disulphide oxidase (reduced) + glutathione disulfide(2-)  (periplasm)
   Genes: EPLELBPG_01263

513. Phospholipase A2 (phosphatidylethanolamine, n-C14:1) (periplasm) (__Ecoli_panGEMs__PLIPA2E141pp)
   H2O + Phosphatidylethanolamine (ditetradec-7-enoyl, n-C14:1) -> 1-Acyl-sn-glycero-3-phosphoethanolamine (n-C14:1) + hydron + myristoleate  (periplasm)
   Genes: EPLELBPG_02628

514. Lysophospholipase L1 (2-acylglycerophosphoethanolamine, n-C14:1) (periplasm) (__Ecoli_panGEMs__LPLIPAL1E141pp)
   1-Acyl-sn-glycero-3-phosphoethanolamine (n-C14:1) + H2O -> glycerophosphatidylethanolamine + hydron + myristoleate  (periplasm)
   Genes: EPLELBPG_01420

515. Phospholipase A2 (phosphatidylethanolamine, n-C18:1) (periplasm) (__Ecoli_panGEMs__PLIPA2E181pp)
   H2O + Phosphatidylethanolamine (dioctadec-11-enoyl, n-C18:1) -> 1-Acyl-sn-glycero-3-phosphoethanolamine (n-C18:1) + hydron + oleate  (periplasm)
   Genes: EPLELBPG_02628

516. Lysophospholipase L1 (2-acylglycerophosphoethanolamine, n-C18:1) (periplasm) (__Ecoli_panGEMs__LPLIPAL1E181pp)
   1-Acyl-sn-glycero-3-phosphoethanolamine (n-C18:1) + H2O -> glycerophosphatidylethanolamine + hydron + oleate  (periplasm)
   Genes: EPLELBPG_01420

517. Phospholipase A2 (phosphatidylethanolamine, n-C14:0) (periplasm) (__Ecoli_panGEMs__PLIPA2E140pp)
   H2O + Phosphatidylethanolamine (ditetradecanoyl, n-C14:0) -> 1-myristoyl-sn-glycero-3-phosphoethanolamine zwitterion + hydron + tetradecanoate  (periplasm)
   Genes: EPLELBPG_02628

518. Murein D,D-carboxypeptidase (murein5p5p) (periplasm) (__Ecoli_panGEMs__MDDCP3pp)
   H2O + Two linked disacharide pentapeptide murein units (uncrosslinked, middle of chain) -> D-alanine + Two linked disacharide pentapeptide and tetrapeptide murein units (uncrosslinked, middle of chain)  (periplasm)
   Genes: EPLELBPG_01235 or EPLELBPG_03272 or EPLELBPG_01030 or EPLELBPG_04551 or EPLELBPG_04168 or EPLELBPG_01540

519. N-Acetyl-D-glucosamine(anhydrous)N-Acetylmuramyl-tetrapeptide beta -1,4-N-acetylglucosaminidase (__Ecoli_panGEMs__AGM4PH)
   N-Acetyl-D-glucosamine(anhydrous)N-Acetylmuramyl-tetrapeptide + H2O -> N-acetyl-D-glucosamine + 1,6-anhydrous-N-Acetylmuramyl-tetrapeptide  (cytosol)
   Genes: EPLELBPG_00767

520. Anhydrous-N-Acetylmuramyl-tetrapeptide L,D-carboxypeptidase (__Ecoli_panGEMs__AM4PCP)
   1,6-anhydrous-N-Acetylmuramyl-tetrapeptide + H2O -> D-alanine + 1,6-anhydrous-N-Acetylmuramyl-tripeptide  (cytosol)
   Genes: EPLELBPG_00705

521. Anhydrous-N-Acetylmuramyl-tetrapeptide amidase (__Ecoli_panGEMs__AM4PA)
   1,6-anhydrous-N-Acetylmuramyl-tetrapeptide + H2O -> L-alanine-D-glutamate-meso-2,6-diaminoheptanedioate-D-alanine + 1,6-anhydro-N-acetyl-beta-muramate  (cytosol)
   Genes: EPLELBPG_01846

522. Murein L,D-carboxypeptidase (murein5p5p) (periplasm) (__Ecoli_panGEMs__MLDCP2App)
   H2O + Two linked disacharide pentapeptide murein units (uncrosslinked, middle of chain) -> D-alanyl-D-alanine zwitterion + Two linked disacharide pentapeptide and tripeptide murein units (uncrosslinked, middle of chain)  (periplasm)
   Genes: EPLELBPG_00761 or EPLELBPG_00215 or EPLELBPG_01050 or EPLELBPG_00943 or EPLELBPG_04584

523. Phosphatidylglycerol phosphate phosphatase (periplasm, n-C14:0) (__Ecoli_panGEMs__PGPP120pp)
   H2O + Phosphatidylglycerophosphate (didodecanoyl, n-C12:0) -> Phosphatidylglycerol (didodecanoyl, n-C12:0) + phosphate  (periplasm)
   Genes: EPLELBPG_01498 or EPLELBPG_00616

524. Phosphatidylglycerol phosphate phosphatase (periplasm, n-C18:1) (__Ecoli_panGEMs__PGPP181pp)
   H2O + Phosphatidylglycerophosphate (dioctadec-11-enoyl, n-C18:1) -> Phosphatidylglycerol (dioctadec-11-enoyl, n-C18:1) + phosphate  (periplasm)
   Genes: EPLELBPG_01498 or EPLELBPG_00616

525. Lysophospholipase L2 (2-acylglycerophosphoglycerol, n-C14:0) (__Ecoli_panGEMs__LPLIPAL2G140)
   2-Acyl-sn-glycero-3-phosphoglycerol (n-C14:0) + H2O -> sn-glycero-3-phosphoglycerol(1-) + hydron + tetradecanoate  (cytosol)
   Genes: EPLELBPG_02624

526. Lysophospholipase L2 (2-acylglycerophosphoglycerol, n-C16:0) (__Ecoli_panGEMs__LPLIPAL2G160)
   2-Acyl-sn-glycero-3-phosphoglycerol (n-C16:0) + H2O -> sn-glycero-3-phosphoglycerol(1-) + hydron + hexadecanoate  (cytosol)
   Genes: EPLELBPG_02624

527. Lysophospholipase L2 (2-acylglycerophosphoglycerol, n-C12:0) (__Ecoli_panGEMs__LPLIPAL2G120)
   2-Acyl-sn-glycero-3-phosphoglycerol (n-C12:0) + H2O -> dodecanoate + sn-glycero-3-phosphoglycerol(1-) + hydron  (cytosol)
   Genes: EPLELBPG_02624

528. Phosphoethanolamine transferase (c-C16:1) (__Ecoli_panGEMs__PETNT161pp)
   (Kdo)2-lipid A(6-) (E. coli) + Phosphatidylethanolamine (dihexadec-9enoyl, n-C16:1) -> 1,2-di-palmitoleoyl-2-sn-glycerol + Phosphoethanolamine KDO(2)-lipid (A)  (periplasm)
   Genes: EPLELBPG_02916

529. Phosphatidylserine syntase (n-C16:0) (__Ecoli_panGEMs__PSSA160)
   CDP-dipalmitoyl-sn-glycerol(2-) + L-serine -> cytidine 5'-monophosphate(2-) + hydron + Phosphatidylserine (dihexadecanoyl, n-C16:0)  (cytosol)
   Genes: EPLELBPG_04013

530. Phosphatidylglycerol phosphate phosphatase (periplasm, n-C16:1) (__Ecoli_panGEMs__PGPP161pp)
   H2O + Phosphatidylglycerophosphate (dihexadec-9-enoyl, n-C16:1) -> Phosphatidylglycerol (dihexadec-9-enoyl, n-C16:1) + phosphate  (periplasm)
   Genes: EPLELBPG_01498 or EPLELBPG_00616

531. Phospholipase A1 (phosphatidylethanolamine, n-C14:1) (periplasm) (__Ecoli_panGEMs__PLIPA1E141pp)
   H2O + Phosphatidylethanolamine (ditetradec-7-enoyl, n-C14:1) -> 2-Acyl-sn-glycero-3-phosphoethanolamine (n-C14:1) + hydron + myristoleate  (periplasm)
   Genes: EPLELBPG_02628

532. Lysophospholipase L2 (2-acylglycerophosphoethanolamine, n-C12:0) (__Ecoli_panGEMs__LPLIPAL2E120)
   2-Acyl-sn-glycero-3-phosphoethanolamine (n-C12:0) + H2O -> dodecanoate + glycerophosphatidylethanolamine + hydron  (cytosol)
   Genes: EPLELBPG_02624

533. Phospholipase A2 (phosphatidylethanolamine, n-C12:0) (periplasm) (__Ecoli_panGEMs__PLIPA2E120pp)
   H2O + Phosphatidylethanolamine (didodecanoyl, n-C12:0) -> PE(12:0/0:0) + dodecanoate + hydron  (periplasm)
   Genes: EPLELBPG_02628

534. Lysophospholipase L2 (2-acylglycerophosphotidate, n-C12:0) (__Ecoli_panGEMs__LPLIPAL2A120)
   2-dodecanoyl-sn-glycerol 3-phosphate + H2O -> dodecanoate + sn-glycerol 3-phosphate(2-) + 2 hydron  (cytosol)
   Genes: EPLELBPG_02624

535. Phospholipase A2 (phosphatidylethanolamine, n-C16:1) (periplasm) (__Ecoli_panGEMs__PLIPA2E161pp)
   H2O + Phosphatidylethanolamine (dihexadec-9enoyl, n-C16:1) -> 1-Acyl-sn-glycero-3-phosphoethanolamine (n-C16:1) + hydron + palmitoleate  (periplasm)
   Genes: EPLELBPG_02628

536. Lysophospholipase L1 (2-acylglycerophosphoethanolamine, n-C16:1) (periplasm) (__Ecoli_panGEMs__LPLIPAL1E161pp)
   1-Acyl-sn-glycero-3-phosphoethanolamine (n-C16:1) + H2O -> glycerophosphatidylethanolamine + hydron + palmitoleate  (periplasm)
   Genes: EPLELBPG_01420

537. Lysophospholipase L2 (2-acylglycerophosphotidate, n-C14:0) (__Ecoli_panGEMs__LPLIPAL2A140)
   2-tetradecanoyl-sn-glycerol 3-phosphate + H2O -> sn-glycerol 3-phosphate(2-) + 2 hydron + tetradecanoate  (cytosol)
   Genes: EPLELBPG_02624

538. Lysophospholipase L2 (2-acylglycerophosphotidate, n-C16:0) (__Ecoli_panGEMs__LPLIPAL2A160)
   2-hexadecanoyl-sn-glycerol 3-phosphate + H2O -> sn-glycerol 3-phosphate(2-) + 2 hydron + hexadecanoate  (cytosol)
   Genes: EPLELBPG_02624

539. Lysophospholipase L2 (2-acylglycerophosphotidate, n-C16:1) (__Ecoli_panGEMs__LPLIPAL2A161)
   2-hexadec-9-enoyl-sn-glycerol 3-phosphate + H2O -> sn-glycerol 3-phosphate(2-) + 2 hydron + palmitoleate  (cytosol)
   Genes: EPLELBPG_02624

540. Lysophospholipase L2 (2-acylglycerophosphotidate, n-C18:0) (__Ecoli_panGEMs__LPLIPAL2A180)
   2-octadecanoyl-sn-glycerol 3-phosphate + H2O -> sn-glycerol 3-phosphate(2-) + 2 hydron + octadecanoate  (cytosol)
   Genes: EPLELBPG_02624

541. Lysophospholipase L2 (2-acylglycerophosphotidate, n-C18:1) (__Ecoli_panGEMs__LPLIPAL2A181)
   2-octadec-11-enoyl-sn-glycerol 3-phosphate + H2O -> sn-glycerol 3-phosphate(2-) + 2 hydron + oleate  (cytosol)
   Genes: EPLELBPG_02624

542. Cyclic pyranopterin monophosphate synthase (__Ecoli_panGEMs__CPMPS)
   GTP(4-) + H2O -> Cyclic pyranopterin monophosphate + diphosphate(3-)  (cytosol)
   Genes: EPLELBPG_01090 and EPLELBPG_01092

543. Lipoate-ATP adenylate transferase (__Ecoli_panGEMs__LIPATPT)
   ATP(4-) + (R)-lipoic acid -> Lipoyl-AMP + diphosphate(3-)  (cytosol)
   Genes: EPLELBPG_01970

544. Lipoyl-adenylate protein ligase (__Ecoli_panGEMs__LIPAMPL)
   Lipoyl-AMP -> adenosine 5'-monophosphate(2-) + Lipoate (protein bound)  (cytosol)
   Genes: EPLELBPG_01970

545. 1-O-Methyl-Beta-D-glucuronidase (__Ecoli_panGEMs__METGLCUR)
   H2O + 1-O-methyl-Beta-D-glucuronate -> D-glucopyranuronate + methanol  (cytosol)
   Genes: EPLELBPG_00278

546. Enterochelin Esterase (Fe containing) (__Ecoli_panGEMs__FEENTERES)
   Fe-enterobactin + H2O -> 2-3-dihydroxybenzoylserine trimer-Fe-III  (cytosol)
   Genes: EPLELBPG_01284

547. Fe(III)-(2,3-dihydroxybenzoylserine)3 reductase via NADPH (__Ecoli_panGEMs__FE3DHBZS3R)
   2 2-3-dihydroxybenzoylserine trimer-Fe-III + NADPH(4-) -> 2 2-3-dihydroxybenzoylserine trimer + 2 iron(2+) + 3 hydron + NADP(3-)  (cytosol)
   Genes: EPLELBPG_03385

548. tellurite methyltransferase (TEO2M)
   (S)-S-adenosyl-L-methionine + tellurite -> S-adenosyl-L-homocysteine zwitterion + methanetelluronate(1-)  (cytosol)
   Genes: EPLELBPG_00498

549. Phospho-AI-2 isomerase (__Ecoli_panGEMs__PAI2I)
   (2S)-2-hydroxy-3,4-diketopentyl phosphate(2-) -> 3-hydroxy-5-phosphonooxypentane-2,4-dione  (cytosol)
   Genes: EPLELBPG_00403

550. ?-D-xyloside xylohydrolase (__Ecoli_panGEMs__XYHDL)
   H2O + Isoprimeverose -> D-glucopyranose + D-xylopyranose  (cytosol)
   Genes: EPLELBPG_02800

551. Phosphoethanolamine transferase (c-C16:1) (__Ecoli_panGEMs__PETNT181pp)
   (Kdo)2-lipid A(6-) (E. coli) + Phosphatidylethanolamine (dioctadec-11-enoyl, n-C18:1) -> 1,2-di-[(11Z)-octadecenoyl]glycerol + Phosphoethanolamine KDO(2)-lipid (A)  (periplasm)
   Genes: EPLELBPG_02916

552. Acid phosphatase (FMN) (__Ecoli_panGEMs__ACP1p)
   FMN + H2O -> phosphate + riboflavin  (periplasm)
   Genes: EPLELBPG_01532

553. 2-hydroxycyclohepta-1,4,6-triene-1-carboxyl-CoA thioesterase (__Ecoli_panGEMs__2HPTCOAT)
   2-hydroxycyclohepta-1,4,6-triene-1-carboxyl-CoA + H2O -> 2-hydroxycyclohepta-1,4,6-triene-1-carboxylate + coenzyme A(4-)  (cytosol)
   Genes: EPLELBPG_00522

554. cyclic bis(3'->5')diguanylate 3'-guanylylhydrolase (__Ecoli_panGEMs__R08991)
   Ecoli_panGEMs__C16463 + H2O -> pGpG(3-)  (cytosol)
   Genes: EPLELBPG_00084 and EPLELBPG_01036 and EPLELBPG_04391 and EPLELBPG_04200 and EPLELBPG_02935 and EPLELBPG_02366 and EPLELBPG_01457 and EPLELBPG_00731

555. S-adenosyl-L-methionine:tRNA 5-(aminomethyl)-2-thiouridylate N-methyltransferase (__Ecoli_panGEMs__R00601)
   Ecoli_panGEMs__C11478 + (S)-S-adenosyl-L-methionine -> Ecoli_panGEMs__C04728 + S-adenosyl-L-homocysteine zwitterion  (cytosol)
   Genes: EPLELBPG_04257

556. 6-carboxy-5,6,7,8-tetrahydropterin ammonia-lyase (__Ecoli_panGEMs__R10002)
   Ecoli_panGEMs__cph4 -> 7-carboxylato-7-deazaguanine + Ecoli_panGEMs__nh4  (cytosol)
   Genes: EPLELBPG_03767

557. acyl-CoA:L-glutamine N-acyltransferase (__Ecoli_panGEMs__R00577)
   Ecoli_panGEMs__acoa + L-glutamine -> Ecoli_panGEMs__C02716 + coenzyme A(4-)  (cytosol)
   Genes: EPLELBPG_03697

558. N4-acetylcytidine amidohydrolase (__Ecoli_panGEMs__R12635)
   Ecoli_panGEMs__C22293 + H2O -> acetate + cytidine  (cytosol)
   Genes: EPLELBPG_03630

559. peptidylproline cis-trans-isomerase (__Ecoli_panGEMs__R04273)
   Ecoli_panGEMs__C03798 -> Ecoli_panGEMs__C03633  (cytosol)
   Genes: EPLELBPG_03124 and EPLELBPG_03107 and EPLELBPG_02678 and EPLELBPG_02143 and EPLELBPG_01924 and EPLELBPG_01395

560. ferrocytochrome-c:hydrogen-peroxide oxidoreductase (__Ecoli_panGEMs__CCP)
   2 Ecoli_panGEMs__focytcc553 + Ecoli_panGEMs__h2o2 -> 2 Ecoli_panGEMs__ficytc + 2 H2O  (cytosol)
   Genes: EPLELBPG_02946

561. [Wnt]-O-(9Z)-hexadec-9-enoyl-L-serine acylhydrolase (__Ecoli_panGEMs__R11202)
   Ecoli_panGEMs__C21171 + H2O -> Ecoli_panGEMs__C08362 + Ecoli_panGEMs__C21172  (cytosol)
   Genes: EPLELBPG_02241 and EPLELBPG_01184

562. dolichyl beta-D-glucosyl-phosphate:alpha-D-Glc-(1->3)-alpha-D-Glc-(1->3)-alpha-D-Man-(1->2)-alpha-D-Man-(1->2)-alpha-D-Man-(1->3)-[alpha-D-Man-(1->2)-alpha-D-Man-(1->3)-[alpha-D-Man-(1->2)-alpha-D-Man-(1->6)]-alpha-D-Man-(1->6)]-beta-D-Man-(1->4)-beta-D-GlcNAc-(1->4)-alpha-D-GlcNAc-diphosphodolichol alpha-1,2-glucosyltransferase (configuration-retaining) (__Ecoli_panGEMs__R06264)
   Ecoli_panGEMs__G10599 + Ecoli_panGEMs__G10618 -> Ecoli_panGEMs__G00008 + Ecoli_panGEMs__G10622  (cytosol)
   Genes: EPLELBPG_01549

563. CDP-diacylglycerol:phosphatidylglycerol diacylglycerolphosphotransferase (CMP-forming) (__Ecoli_panGEMs__R02030)
   Ecoli_panGEMs__cdpdag_cho + Ecoli_panGEMs__pglyc_cho -> Ecoli_panGEMs__clpn_cho + cytidine 5'-monophosphate(2-)  (cytosol)
   Genes: EPLELBPG_00826

564. glutathione gamma-glutamyl cyclotransferase (5-oxo-L-proline producing) (__Ecoli_panGEMs__GGCLUT2)
   glutathionate(1-) -> Ecoli_panGEMs__5oxpro + L-cysteinylglycine zwitterion  (cytosol)
   Genes: EPLELBPG_00675

565. 2-O-(alpha-D-mannosyl)-3-phosphoglycerate phosphohydrolase (__Ecoli_panGEMs__R05790)
   Ecoli_panGEMs__C11516 + H2O -> Ecoli_panGEMs__manglyc + phosphate  (cytosol)
   Genes: EPLELBPG_04684

566. Ferrichrome Fe(III)-loading reaction (spontaneous) (__Ecoli_panGEMs__FECRMexs)
   iron(3+) + Ferrichrome minus Fe(III) -> Ferrichrome  (extracellular space)
   Genes: none (spontaneous)

567. Aerobactin Fe-loading reaction (spontaneous) (__Ecoli_panGEMs__ARBTNexs)
   aerobactinate(3-) + iron(3+) -> Aerobactin  (extracellular space)
   Genes: none (spontaneous)

568. Ferroxamine Fe3-loading reaction (spontaneous) (__Ecoli_panGEMs__FEOXAMexs)
   iron(3+) + Ferroxamine minus Fe(3) -> Generic ferrioxamine-Fe-III  (extracellular space)
   Genes: none (spontaneous)

569. Enterobactin Fe(III) binding (spontaneous) (__Ecoli_panGEMs__FEENTERexs)
   enterobactin + iron(3+) -> Fe-enterobactin  (extracellular space)
   Genes: none (spontaneous)

570. Fe(III) hydroxamate Fe-loading reaction (spontaneaous) (__Ecoli_panGEMs__FE3HOXexs)
   iron(3+) + Fe(III)hydoxamate, unloaded -> Fe(III)hydroxamate  (extracellular space)
   Genes: none (spontaneous)

571. Coprogen Fe-loading reaction (spontaneaous) (__Ecoli_panGEMs__CPGNexs)
   Coprogen unloaded (no Fe(III)) + iron(3+) -> Coprogen  (extracellular space)
   Genes: none (spontaneous)

572. Dicitrate Fe(III) binding (spontaneous) (__Ecoli_panGEMs__FE3DCITexs)
   2 citrate(3-) + iron(3+) -> Fe(III)dicitrate  (extracellular space)
   Genes: none (spontaneous)

573. O16 antigen polymerase (periplasm) (__Ecoli_panGEMs__O16AP1pp)
   2 O16 antigen undecaprenyl diphosphate -> hydron + (O16 antigen)x2 undecaprenyl diphosphate + ditrans,polycis-undecaprenyl diphosphate(3-)  (periplasm)
   Genes: GAP

574. O16 antigen polymerase (periplasm) (__Ecoli_panGEMs__O16AP2pp)
   (O16 antigen)x2 undecaprenyl diphosphate + O16 antigen undecaprenyl diphosphate -> hydron + (O16 antigen)x3 undecaprenyl diphosphate + ditrans,polycis-undecaprenyl diphosphate(3-)  (periplasm)
   Genes: GAP

575. O16 antigen polymerase (periplasm) (__Ecoli_panGEMs__O16AP3pp)
   (O16 antigen)x3 undecaprenyl diphosphate + O16 antigen undecaprenyl diphosphate -> hydron + (O16 antigen)x4 undecaprenyl diphosphate + ditrans,polycis-undecaprenyl diphosphate(3-)  (periplasm)
   Genes: GAP

576. O16 anitgen (x4) ligase (periplasm) (__Ecoli_panGEMs__O16A4Lpp)
   Core oligosaccharide lipid A + (O16 antigen)x4 undecaprenyl diphosphate -> hydron + (O16 antigen)x4 core oligosaccharide lipid A + ditrans,polycis-undecaprenyl diphosphate(3-)  (periplasm)
   Genes: GAP

577. aconitase (half-reaction A, Citrate hydro-lyase) (ACONTa_1)
   citrate(3-) <-> cis-aconitate(3-) + H2O  (cytosol)
   Genes: EPLELBPG_01838 or EPLELBPG_00618
   Rhea 10228

578. Fe-enterobactin reduction via nadph (__Ecoli_panGEMs__FEENTERR4)
   2 Fe-enterobactin + NADPH(4-) -> 2 enterobactin + 2 iron(2+) + hydron + NADP(3-)  (cytosol)
   Genes: EPLELBPG_03385

579. Ferric-dicitrate reductase via nadph (__Ecoli_panGEMs__FE3DCITR5)
   2 Fe(III)dicitrate + NADPH(4-) -> 4 citrate(3-) + 2 iron(2+) + hydron + NADP(3-)  (cytosol)
   Genes: EPLELBPG_03385